beta-Alanine metabolism in Thioalkalivibrio nitratireducens DSM 14787
Subsystem of KBase model GCF_000321415.2, a genome-scale metabolic model of Thioalkalivibrio nitratireducens DSM 14787. It holds 4 reactions and 4 genes.
The model file names no subsystems; reactions are grouped by the subsystem or pathway that their identifiers have in BiGG, VMH, KEGG or MetaCyc, so a group may be only a fragment of its pathway.

1. 3-Hydroxypropionyl-CoA hydro-lyase (rxn02181_c0), EC 4.2.1.116, 4.2.1.17
   3-Hydroxypropanoyl-CoA <-> H2O + Acrylyl-CoA  (cytosol)
   Genes: TVNIR_RS04810

2. L-aspartate 1-carboxy-lyase (beta-alanine-forming) (rxn00346_c0), EC 4.1.1.11, 4.1.1.15
   L-Aspartate + H+ -> CO2 + beta-Alanine  (cytosol)
   Genes: TVNIR_RS13305

3. 3-aminopropanal:NAD+ oxidoreductase (rxn00653_c0), EC 1.2.1.-, 1.2.1.19, 1.2.1.3
   NADH + 2 H+ + beta-Alanine <-> H2O + NAD + 3-Aminopropanal  (cytosol)
   Genes: TVNIR_RS04670

4. (R)-Pantoate:beta-alanine ligase (AMP-forming) (rxn01791_c0), EC 6.3.2.1
   ATP + beta-Alanine + Pantoate -> PPi + AMP + 2 H+ + PAN  (cytosol)
   Genes: TVNIR_RS13310

Genes: TVNIR_RS04810, TVNIR_RS13305, TVNIR_RS04670, TVNIR_RS13310